One subsystem of Lactobacillus delbrueckii subsp. bulgaricus strain Vib27 (Tjmoutinho/Lactobacillus), a genome-scale metabolic model of Lactobacillus delbrueckii subsp. bulgaricus: 3 reactions and 3 genes.
The model file names no subsystems; reactions are grouped by the subsystem or pathway that their identifiers have in BiGG, VMH, KEGG or MetaCyc, so a group may be only a fragment of its pathway.

reaction | equation | compartment | EC | gene rule | PMID
glutamate racemase | L-Glutamate ⇌ D-Glutamate | cytosol | 5.1.1.3 | 1585_._10_._peg_._474 or 1585_._10_._peg_._2178 | -
UDP-N-acetylmuramoyl-L-alanine:D-glutamate ligase(ADP-forming) | ATP + D-Glutamate + UDP-N-acetylmuramoyl-L-alanine → ADP + Phosphate + H+ + UDP-N-acetylmuramoyl-L-alanyl-D-glutamate | cytosol | 6.3.2.9 | 1585_._10_._peg_._767 | -
UDP-N-acetylmuramate:L-alanine ligase (ADP-forming) | ATP + L-Alanine + UDP-MurNAc → ADP + Phosphate + H+ + UDP-N-acetylmuramoyl-L-alanine | cytosol | 6.3.2.8 | - | -

Subsystem: D-Glutamine and D-glutamate metabolism